# De Novo Triacylglycerol Biosynthesis TG(i-22:0/10:0/i-16:0) (PW166730)

Organism: Bos taurus
Category: Metabolic
Propagated by homology from PW042505

## Summary
A triglyceride (TG, triacylglycerol, TAG, or triacylglyceride) is an ester derived from glycerol and three fatty acids. Triglycerides are the main constituents of body fat in humans and other animals, as well as vegetable fat. They are also present in the blood to enable the bidirectional transference of adipose fat and blood glucose from the liver, and are a major component of human skin oils. (Wikipedia) De novo biosynthesis of triglycerides is also known as the phosphatidic acid pathway, and it is mainly associated with the liver and adipose tissue. All membrane-localized enzymes are coloured dark green in the image. First, dihydroxyacetone phosphate (or glycerone phosphate) from glycolysis is used by the cytosolic enzyme glycerol-3-phosphate dehydrogenase [NAD(+)] to synthesize sn-glycerol 3-phosphate. Second, the mitochondrial outer membrane enzyme glycerol-3-phosphate acyltransferase esterifies an acyl-group to the sn-1 position of sn-glycerol 3-phosphate to form 1-acyl-sn-glycerol 3-phosphate (lysophosphatidic acid or LPA). The next three steps are localized to the endoplasmic reticulum membrane. The enzyme 1-acyl-sn-glycerol-3-phosphate acyltransferase converts LPA into phosphatidic acid (1,2-diacyl-sn-glycerol 3-phosphate) by esterifying an acyl-group to the sn-2 position of the glycerol backbone. Next, magnesium-dependent phosphatidate phosphatase catalyzes the conversion of phosphatidic acid into diacylglycerol. Last, the enzyme diacylglycerol O-acyltransferase synthesizes triacylglycerol from diacylglycerol and a fatty acyl-CoA.

## Proteins
Glycerol-3-phosphate dehydrogenase [NAD(+)], cytoplasmic (GPD1, Q5EA88)

## Metabolites
Coenzyme A; Decanoyl-CoA; DG(i-22:0/10:0/0:0); Dihydroxyacetone phosphate; Glycerol 3-phosphate; Hydrogen Ion; Isodocosanoyl-CoA; Isohexadecanoyl-CoA; LysoPA(i-22:0/0:0); NAD; NADH; PA(i-22:0/10:0); Phosphate; TG(i-22:0/10:0/i-16:0); Water

## Reactions among these elements
1. Dihydroxyacetone phosphate + NADH => Glycerol 3-phosphate + NAD; enzyme: Glycerol-3-phosphate dehydrogenase [NAD(+)], cytoplasmic (GPD1)
2. Isodocosanoyl-CoA + Glycerol 3-phosphate => Coenzyme A + LysoPA(i-22:0/0:0); enzyme: Glycerol-3-phosphate acyltransferase (GNPAT)
3. LysoPA(i-22:0/0:0) + Decanoyl-CoA => Coenzyme A + PA(i-22:0/10:0); enzyme: 1-Acyl-sn-glycerol-3-phosphate acyltransferase
4. PA(i-22:0/10:0) + Water => DG(i-22:0/10:0/0:0) + Phosphate; enzyme: Phosphatidate phosphatase
5. DG(i-22:0/10:0/0:0) + Isohexadecanoyl-CoA => TG(i-22:0/10:0/i-16:0) + Coenzyme A; enzyme: Diacylglycerol O-acyltransferase